Pathway: Other glycan degradation - Enterobacter hormaechei subsp. xiangfangensis
KEGG pathway exf00511
Organism: Enterobacter hormaechei subsp. xiangfangensis (Prokaryotes > Bacteria > Enterobacteria > Enterobacter)
Derived from the reference map by orthology, which does not show that the pathway is active here.
Class: Metabolism > Glycan biosynthesis and metabolism

Genes
- lacZ (BFV63_05075): beta-D-galactosidase [K01190; EC 3.2.1.23]
- BFV63_02475: beta-N-acetylhexosaminidase [K12373; EC 3.2.1.52]
- BFV63_16885: glycoside hydrolase [K01192; EC 3.2.1.25]
- BFV63_15820: N(4)-(beta-N-acetylglucosaminyl)-L-asparaginase [K01444; EC 3.5.1.26]
